One subsystem of EMBL GEMs Planomonospora sphaerica JCM 9374, a genome-scale metabolic model of Planomonospora sphaerica JCM 9374: 4 reactions and 6 genes.
The model file names no subsystems; reactions are grouped by the subsystem or pathway that their identifiers have in BiGG, VMH, KEGG or MetaCyc, so a group may be only a fragment of its pathway.

1. FMN reductase  NADPH dependent
   FMN + H+ + Nicotinamide adenine dinucleotide phosphate - reduced -> Nicotinamide adenine dinucleotide phosphate + Flavin mononucleotide reduced  (cytosol)

2. Menaquinol oxidase  71 protons
   2 H+ [cytosol] + 0.5 O2 [cytosol] + Menaquinol 7 [cytosol] -> H2O [cytosol] + 2 H+ [extracellular space] + Menaquinone 7 [cytosol]
   Genes: WP_068893952.1 and WP_068897180.1

3. NADH dehydrogenase  Menaquinone 7  no proton
   H+ + Nicotinamide adenine dinucleotide - reduced + Menaquinone 7 -> Nicotinamide adenine dinucleotide + Menaquinol 7  (cytosol)
   Genes: WP_068894030.1 or WP_068898850.1

4. Nitrate reductase
   2 H+ [cytosol] + Nitrate [cytosol] + Menaquinol 7 [cytosol] -> H2O [cytosol] + Nitrite [cytosol] + 2 H+ [extracellular space] + Menaquinone 7 [cytosol]
   Genes: WP_068899343.1 and WP_068899512.1

Genes: WP_068893952.1, WP_068897180.1, WP_068894030.1, WP_068898850.1, WP_068899343.1, WP_068899512.1

Subsystem: Membrane bioenergetics